339862.0 (lanl/friendlyNets): biotin biosynthesis I
Organism: Desulfosporosinus youngiae
10 reactions and 4 genes.
The model file names no subsystems; reactions are grouped by the subsystem or pathway that their identifiers have in BiGG, VMH, KEGG or MetaCyc, so a group may be only a fragment of its pathway.

1. rxn41452_c0, EC 2.1.1.197
   S-Adenosyl-L-methionine + Malonyl-acyl-carrierprotein- → S-Adenosyl-homocysteine + Malonyl-acp-methyl-ester  (cytosol)

2. 3-oxo-glutaryl-[acp] methyl ester synthase
   Malonyl-acp-methyl-ester + Malonyl-acyl-carrierprotein- ⇌ CO2 + ACP + 3-Ketoglutaryl-ACP-methyl-ester  (cytosol)
   Genes: EHQ89273.1 or EHQ91428.1

3. 3-oxo-glutaryl-[acp] methyl ester reductase, EC 1.1.1.100
   3-Ketoglutaryl-ACP-methyl-ester + NADPH + H+ ⇌ 3-Hydroxyglutaryl-ACP-methyl-ester + NADP  (cytosol)
   Genes: EHQ91431.1

4. RXN-11477, EC 4.2.1.59
   3-Hydroxyglutaryl-ACP-methyl-ester → Enoylglutaryl-ACP-methyl-esters + H2O  (cytosol)
   Genes: EHQ92248.1

5. RXN-11478, EC 1.3.1.10
   NADPH + H+ + Enoylglutaryl-ACP-methyl-esters → Glutaryl-ACP-methyl-esters + NADP  (cytosol)

6. RXN-11479, EC 2.3.1.41
   Malonyl-acyl-carrierprotein- + Glutaryl-ACP-methyl-esters → CO2 + ACP + 3-Ketopimeloyl-ACP-methyl-esters  (cytosol)

7. 3-oxo-pimeloyl-[acp] methyl ester reductase, EC 1.1.1.100
   3-Ketopimeloyl-ACP-methyl-esters + NADPH + H+ ⇌ NADP + 3-hydroxypimeloyl-ACP-methyl-esters  (cytosol)
   Genes: EHQ91431.1

8. RXN-11481, EC 4.2.1.59
   3-hydroxypimeloyl-ACP-methyl-esters → Enoylpimeloyl-ACP-methyl-esters + H2O  (cytosol)
   Genes: EHQ92248.1

9. RXN-11482, EC 1.3.1.10
   NADPH + H+ + Enoylpimeloyl-ACP-methyl-esters → NADP + O-[S-(6-methoxycarbonylhexanoyl)pantetheine-4'-phosphoryl]-L-serine(1-) residue  (cytosol)

10. biotin synthase, EC 2.8.1.6
   2 S-Adenosyl-L-methionine + L-Cysteine + Dethiobiotin → L-Alanine + 2 L-Methionine + BIOT + 2 5'-Deoxyadenosine  (cytosol)